One subsystem of bin6.mdl (vicru93/Community-scale-metabolic-modelling-in-AD), a genome-scale metabolic model of an organism or community that the file does not name: 34 reactions and 56 genes.
The model file names no subsystems; reactions are grouped by the subsystem or pathway that their identifiers have in BiGG, VMH, KEGG or MetaCyc, so a group may be only a fragment of its pathway.

1. ATP:CMP phosphotransferase, EC 2.7.4.25, 2.7.4.14
   ATP + CMP + H+ <=> ADP + CDP  (cytosol)
   Genes: bin6.fa_assembly.RAST.CDS.622 and bin6.fa_assembly.RAST.CDS.622_mRNA

2. ATP:CDP phosphotransferase, EC 2.7.4.6
   ATP + CDP => ADP + CTP  (cytosol)

3. 2'-Deoxyuridine 5'-triphosphate:oxydized-thioredoxin 2'-oxidoreductase, EC 1.17.4.2
   CTP + trdrd => H2O + dCTP + trdox  (cytosol)
   Genes: bin6.fa_assembly.RAST.CDS.357_mRNA and bin6.fa_assembly.RAST.CDS.356_mRNA and bin6.fa_assembly.RAST.CDS.357 and bin6.fa_assembly.RAST.CDS.356

4. dCTP aminohydrolase, EC 3.5.4.13
   H2O + H+ + dCTP => NH3 + dUTP  (cytosol)
   Genes: bin6.fa_assembly.RAST.CDS.3288_mRNA and bin6.fa_assembly.RAST.CDS.3288

5. NADPH:oxidized-thioredoxin oxidoreductase, EC 1.6.4.5, 1.8.1.9
   NADPH + H+ + trdox <=> NADP + trdrd  (cytosol)
   Genes: bin6.fa_assembly.RAST.CDS.2036 and bin6.fa_assembly.RAST.CDS.2036_mRNA

6. 2'-Deoxyuridine 5'-triphosphate:oxydized-thioredoxin 2'-oxidoreductase, EC 1.17.4.2
   UTP + trdrd => H2O + dUTP + trdox  (cytosol)
   Genes: bin6.fa_assembly.RAST.CDS.357_mRNA and bin6.fa_assembly.RAST.CDS.356_mRNA and bin6.fa_assembly.RAST.CDS.357 and bin6.fa_assembly.RAST.CDS.356

7. 2'-Deoxyuridine 5'-diphosphate:oxidized-thioredoxin 2'-oxidoreductase, EC 1.17.4.1
   UDP + trdrd => H2O + dUDP + trdox  (cytosol)

8. ATP:dUMP phosphotransferase, EC 2.7.4.9, 2.7.4.4
   ATP + H+ + dUMP <=> ADP + dUDP  (cytosol)
   Genes: bin6.fa_assembly.RAST.CDS.2783 and bin6.fa_assembly.RAST.CDS.2783_mRNA and bin6.fa_assembly.RAST.CDS.1182_mRNA and bin6.fa_assembly.RAST.CDS.2784 and bin6.fa_assembly.RAST.CDS.2784_mRNA and bin6.fa_assembly.RAST.CDS.1182

9. CTP aminohydrolase, EC 3.5.4.13
   H2O + CTP + H+ => NH3 + UTP  (cytosol)
   Genes: bin6.fa_assembly.RAST.CDS.3288_mRNA and bin6.fa_assembly.RAST.CDS.3288

10. Uridine triphosphate pyrophosphohydrolase, EC 3.6.1.8, 3.6.1.19
   H2O + UTP => PPi + 2 H+ + UMP  (cytosol)
   Genes: bin6.fa_assembly.RAST.CDS.1415 and bin6.fa_assembly.RAST.CDS.1415_mRNA

11. Uridine 5'-monophosphate phosphohydrolase, EC 3.1.3.5
   H2O + UMP => Phosphate + Uridine  (cytosol)
   Genes: (bin6.fa_assembly.RAST.CDS.2557 and bin6.fa_assembly.RAST.CDS.2050_mRNA and bin6.fa_assembly.RAST.CDS.2050 and bin6.fa_assembly.RAST.CDS.2557_mRNA) or (bin6.fa_assembly.RAST.CDS.1713 and bin6.fa_assembly.RAST.CDS.1713_mRNA) or (bin6.fa_assembly.RAST.CDS.2782_mRNA and bin6.fa_assembly.RAST.CDS.2782)

12. ATP:UMP phosphotransferase, EC 2.7.4.22, 2.7.4.14, 2.7.4.4
   ATP + H+ + UMP <=> ADP + UDP  (cytosol)
   Genes: bin6.fa_assembly.RAST.CDS.1431

13. UTP:L-glutamine amido-ligase (ADP-forming), EC 6.3.4.2
   H2O + ATP + L-Glutamine + UTP => ADP + Phosphate + L-Glutamate + CTP + 2 H+  (cytosol)
   Genes: bin6.fa_assembly.RAST.CDS.248 and bin6.fa_assembly.RAST.CDS.248_mRNA

14. CTP diphosphohydrolase (diphosphate-forming), EC 3.6.1.-, 3.6.1.8, 3.6.1.65
   H2O + CTP => PPi + CMP + 2 H+  (cytosol)
   Genes: bin6.fa_assembly.RAST.CDS.1415 and bin6.fa_assembly.RAST.CDS.1415_mRNA

15. UTP:ammonia ligase(ADP-forming), EC 6.3.4.2
   ATP + NH3 + UTP => ADP + Phosphate + CTP + 2 H+  (cytosol)
   Genes: bin6.fa_assembly.RAST.CDS.248 and bin6.fa_assembly.RAST.CDS.248_mRNA

16. ATP:dCMP phosphotransferase, EC 2.7.4.25, 2.7.4.14
   ATP + H+ + dCMP <=> ADP + dCDP  (cytosol)
   Genes: bin6.fa_assembly.RAST.CDS.622 and bin6.fa_assembly.RAST.CDS.622_mRNA

17. 2'-Deoxycytidine 5'-monophosphate phosphohydrolase, EC 3.1.3.-, 3.1.3.5
   H2O + dCMP => Phosphate + Deoxycytidine  (cytosol)
   Genes: (bin6.fa_assembly.RAST.CDS.2557 and bin6.fa_assembly.RAST.CDS.2050_mRNA and bin6.fa_assembly.RAST.CDS.2050 and bin6.fa_assembly.RAST.CDS.2557_mRNA) or (bin6.fa_assembly.RAST.CDS.1713 and bin6.fa_assembly.RAST.CDS.1713_mRNA) or (bin6.fa_assembly.RAST.CDS.2782_mRNA and bin6.fa_assembly.RAST.CDS.2782)

18. Cytosine aminohydrolase, EC 3.5.4.1
   H2O + H+ + Cytosine => NH3 + Uracil  (cytosol)
   Genes: bin6.fa_assembly.RAST.CDS.1545_mRNA and bin6.fa_assembly.RAST.CDS.1545

19. UMP:diphosphate phospho-alpha-D-ribosyltransferase, EC 2.4.2.9
   Uracil + PRPP => PPi + H+ + UMP  (cytosol)
   Genes: bin6.fa_assembly.RAST.CDS.3045_mRNA and bin6.fa_assembly.RAST.CDS.3045

20. deoxyuridine:orthophosphate 2-deoxy-D-ribosyltransferase, EC 2.4.2.23, 2.4.2.3, 2.4.2.4, 2.4.2.1
   Phosphate + Deoxyuridine <=> Uracil + deoxyribose-1-phosphate  (cytosol)
   Genes: bin6.fa_assembly.RAST.CDS.2759_mRNA and bin6.fa_assembly.RAST.CDS.2759 and bin6.fa_assembly.RAST.CDS.2136_mRNA and bin6.fa_assembly.RAST.CDS.2136

21. dCMP aminohydrolase, EC 3.5.4.12
   H2O + H+ + dCMP => NH3 + dUMP  (cytosol)
   Genes: bin6.fa_assembly.RAST.CDS.2479

22. 2'-Deoxyuridine 5'-monophosphate phosphohydrolase, EC 3.1.3.5
   H2O + dUMP => Phosphate + Deoxyuridine  (cytosol)
   Genes: (bin6.fa_assembly.RAST.CDS.2557 and bin6.fa_assembly.RAST.CDS.2050_mRNA and bin6.fa_assembly.RAST.CDS.2050 and bin6.fa_assembly.RAST.CDS.2557_mRNA) or (bin6.fa_assembly.RAST.CDS.1713 and bin6.fa_assembly.RAST.CDS.1713_mRNA) or (bin6.fa_assembly.RAST.CDS.2782_mRNA and bin6.fa_assembly.RAST.CDS.2782)

23. RXN-8850, EC 2.1.1.148
   NADPH + H+ + 5-10-Methylenetetrahydrofolate + dUMP <=> NADP + Tetrahydrofolate + dTMP  (cytosol)
   Genes: bin6.fa_assembly.RAST.CDS.1856_mRNA and bin6.fa_assembly.RAST.CDS.1856

24. Thymidylate 5'-phosphohydrolase, EC 3.1.3.5, 3.1.3.35
   H2O + dTMP => Phosphate + Thymidine  (cytosol)
   Genes: (bin6.fa_assembly.RAST.CDS.2557 and bin6.fa_assembly.RAST.CDS.2050_mRNA and bin6.fa_assembly.RAST.CDS.2050 and bin6.fa_assembly.RAST.CDS.2557_mRNA) or (bin6.fa_assembly.RAST.CDS.1713 and bin6.fa_assembly.RAST.CDS.1713_mRNA) or (bin6.fa_assembly.RAST.CDS.2782_mRNA and bin6.fa_assembly.RAST.CDS.2782)

25. ATP:dTMP phosphotransferase, EC 2.7.4.9, 2.7.4.13, 2.7.4.12
   ATP + H+ + dTMP <=> ADP + dTDP  (cytosol)
   Genes: bin6.fa_assembly.RAST.CDS.2783 and bin6.fa_assembly.RAST.CDS.2783_mRNA and bin6.fa_assembly.RAST.CDS.1182_mRNA and bin6.fa_assembly.RAST.CDS.2784 and bin6.fa_assembly.RAST.CDS.2784_mRNA and bin6.fa_assembly.RAST.CDS.1182

26. ATP:dTDP phosphotransferase, EC 2.7.4.6
   ATP + dTDP => ADP + TTP  (cytosol)

27. (S)-Dihydroorotate amidohydrolase, EC 3.5.2.3
   H2O + S-Dihydroorotate <=> H+ + N-Carbamoyl-L-aspartate  (cytosol)
   Genes: bin6.fa_assembly.RAST.CDS.826 and bin6.fa_assembly.RAST.CDS.826_mRNA

28. Cytidine-5'-monophosphate phosphohydrolase, EC 3.1.3.5, 3.1.3.91
   H2O + CMP => Phosphate + Cytidine  (cytosol)
   Genes: (bin6.fa_assembly.RAST.CDS.2557 and bin6.fa_assembly.RAST.CDS.2050_mRNA and bin6.fa_assembly.RAST.CDS.2050 and bin6.fa_assembly.RAST.CDS.2557_mRNA) or (bin6.fa_assembly.RAST.CDS.1713 and bin6.fa_assembly.RAST.CDS.1713_mRNA) or (bin6.fa_assembly.RAST.CDS.2782_mRNA and bin6.fa_assembly.RAST.CDS.2782)

29. 5-Methylcytosine aminohydrolase, EC 3.5.4.1
   H2O + H+ + 5-Methylcytosine => NH3 + Thymine  (cytosol)
   Genes: bin6.fa_assembly.RAST.CDS.1545_mRNA and bin6.fa_assembly.RAST.CDS.1545

30. hydrogen-carbonate:L-glutamine amido-ligase (ADP-forming, carbamate-phosphorylating), EC 6.3.5.5
   H2O + 2 ATP + L-Glutamine + H2CO3 => 2 ADP + Phosphate + L-Glutamate + 2 H+ + Carbamoylphosphate  (cytosol)
   Genes: bin6.fa_assembly.RAST.CDS.1554_mRNA and bin6.fa_assembly.RAST.CDS.1554 and bin6.fa_assembly.RAST.CDS.1553_mRNA and bin6.fa_assembly.RAST.CDS.1553

31. Carbamoyl-phosphate:L-aspartate carbamoyltransferase, EC 2.1.3.2
   L-Aspartate + Carbamoylphosphate => Phosphate + H+ + N-Carbamoyl-L-aspartate  (cytosol)
   Genes: bin6.fa_assembly.RAST.CDS.3046_mRNA and bin6.fa_assembly.RAST.CDS.3046

32. (S)-dihydroorotate:NAD+ oxidoreductase, EC 1.3.1.14, 1.3.3.2
   NAD + S-Dihydroorotate <=> NADH + H+ + Orotate  (cytosol)
   Genes: (bin6.fa_assembly.RAST.CDS.825 and bin6.fa_assembly.RAST.CDS.825_mRNA) or (bin6.fa_assembly.RAST.CDS.824_mRNA and bin6.fa_assembly.RAST.CDS.824)

33. Orotidine-5'-phosphate:diphosphate phospho-alpha-D-ribosyl-transferase, EC 2.4.2.10
   PRPP + Orotate => PPi + H+ + Orotidylic acid  (cytosol)
   Genes: bin6.fa_assembly.RAST.CDS.819_mRNA and bin6.fa_assembly.RAST.CDS.819

34. orotidine-5'-phosphate carboxy-lyase (UMP-forming), EC 4.1.1.23
   H+ + Orotidylic acid => CO2 + UMP  (cytosol)
   Genes: bin6.fa_assembly.RAST.CDS.820_mRNA and bin6.fa_assembly.RAST.CDS.820

Genes: bin6.fa_assembly.RAST.CDS.622, bin6.fa_assembly.RAST.CDS.622_mRNA, bin6.fa_assembly.RAST.CDS.2557, bin6.fa_assembly.RAST.CDS.2050_mRNA, bin6.fa_assembly.RAST.CDS.2050, bin6.fa_assembly.RAST.CDS.2557_mRNA, bin6.fa_assembly.RAST.CDS.1713, bin6.fa_assembly.RAST.CDS.1713_mRNA, bin6.fa_assembly.RAST.CDS.2782_mRNA, bin6.fa_assembly.RAST.CDS.2782, bin6.fa_assembly.RAST.CDS.357_mRNA, bin6.fa_assembly.RAST.CDS.356_mRNA, bin6.fa_assembly.RAST.CDS.357, bin6.fa_assembly.RAST.CDS.356, bin6.fa_assembly.RAST.CDS.820_mRNA, bin6.fa_assembly.RAST.CDS.820, bin6.fa_assembly.RAST.CDS.1545_mRNA, bin6.fa_assembly.RAST.CDS.1545, bin6.fa_assembly.RAST.CDS.2479, bin6.fa_assembly.RAST.CDS.819_mRNA, bin6.fa_assembly.RAST.CDS.819, bin6.fa_assembly.RAST.CDS.826, bin6.fa_assembly.RAST.CDS.826_mRNA, bin6.fa_assembly.RAST.CDS.1415, bin6.fa_assembly.RAST.CDS.1415_mRNA, bin6.fa_assembly.RAST.CDS.3045_mRNA, bin6.fa_assembly.RAST.CDS.3045, bin6.fa_assembly.RAST.CDS.248, bin6.fa_assembly.RAST.CDS.248_mRNA, bin6.fa_assembly.RAST.CDS.3046_mRNA, bin6.fa_assembly.RAST.CDS.3046, bin6.fa_assembly.RAST.CDS.3288_mRNA, bin6.fa_assembly.RAST.CDS.3288, bin6.fa_assembly.RAST.CDS.1554_mRNA, bin6.fa_assembly.RAST.CDS.1554, bin6.fa_assembly.RAST.CDS.1553_mRNA, bin6.fa_assembly.RAST.CDS.1553, bin6.fa_assembly.RAST.CDS.825, bin6.fa_assembly.RAST.CDS.825_mRNA, bin6.fa_assembly.RAST.CDS.824_mRNA, bin6.fa_assembly.RAST.CDS.824, bin6.fa_assembly.RAST.CDS.2783, bin6.fa_assembly.RAST.CDS.2783_mRNA, bin6.fa_assembly.RAST.CDS.1182_mRNA, bin6.fa_assembly.RAST.CDS.2784, bin6.fa_assembly.RAST.CDS.2784_mRNA, bin6.fa_assembly.RAST.CDS.1182, bin6.fa_assembly.RAST.CDS.1431, bin6.fa_assembly.RAST.CDS.2759_mRNA, bin6.fa_assembly.RAST.CDS.2759, bin6.fa_assembly.RAST.CDS.2136_mRNA, bin6.fa_assembly.RAST.CDS.2136, bin6.fa_assembly.RAST.CDS.2036, bin6.fa_assembly.RAST.CDS.2036_mRNA, bin6.fa_assembly.RAST.CDS.1856_mRNA, bin6.fa_assembly.RAST.CDS.1856

Subsystem: Pyrimidine metabolism